Naphthalene degradation in Bacillus subtilis
Subsystem of 1423.0 (lanl/friendlyNets), a genome-scale metabolic model of Bacillus subtilis. It holds 3 reactions and 1 gene.
The model file names no subsystems; reactions are grouped by the subsystem or pathway that their identifiers have in BiGG, VMH, KEGG or MetaCyc, so a group may be only a fragment of its pathway.

reaction | equation | compartment | EC | gene rule | PMID
rxn04724_c0: salicylate,NADH:oxygen oxidoreductase (1-hydroxylating,decarboxylating) | 3-Methylsalicylate + NADH + O2 + 2 H+ → 3-Methylcatechol + H2O + NAD + CO2 | cytosol | 1.14.13.1 | WP_264099548.1 | -
rxn04748_c0: salicylate,NADH:oxygen oxidoreductase (1-hydroxylating,decarboxylating) | m-Cresotic acid + NADH + O2 + 2 H+ → 4-Methylcatechol + H2O + NAD + CO2 | cytosol | 1.14.13.1 | WP_264099548.1 | -
rxn04745_c0: salicylate,NADH:oxygen oxidoreductase (1-hydroxylating,decarboxylating) | 4-Hydroxymethylsalicylate + NADH + O2 + 2 H+ → 4-Hydroxymethylcatechol + H2O + NAD + CO2 | cytosol | 1.14.13.1 | WP_264099548.1 | -